One subsystem of AGORA2 Escherichia coli O104 H4 str 11 02913, a genome-scale metabolic model of Escherichia coli O104 H4 str 11 02913, version 2.01: 21 reactions and 24 genes.

1. Lysine biosynthesis AAA pathway 2/AcetylCoA to Lysine
   N2-Acetyl-L-aminoadipyl-delta-phosphate + Nicotinamide adenine dinucleotide phosphate - reduced → N2-Acetyl-L-aminoadipate semialdehyde + Nicotinamide adenine dinucleotide phosphate + hydrogenphosphate  (cytosol)
   Genes: BAE57_RS06020 or WP_000799956.1 or WP_001289162.1
   MetaNetX MNXR22677

2. N2-(D-1-carboxylethyl)-L-lysine:NADP+ oxidoreductase (L-lysine-forming)
   Water + Lysopine + Nicotinamide adenine dinucleotide phosphate ⇌ proton + L-lysine + Nicotinamide adenine dinucleotide phosphate - reduced + Pyruvate  (cytosol)
   Genes: WP_001295331.1 or BAE57_RS14160

3. Lysine 2,3-aminomutase (EC 5.4.3.2)
   L-lysine ⇌ (3S)-3,6-Diaminohexanoate  (cytosol)
   Genes: BAE57_RS10670
   MetaNetX MNXR3345

4. lysine decarboxylase, EC 4.1.1.18
   proton + L-lysine → 1,5-Diaminopentane + Carbon dioxide  (cytosol)
   Genes: (WP_000978647.1 or WP_001295380.1) or BAE57_RS10260 or BAE57_RS13050
   MetaNetX MNXR3346

5. Cadaverine aminotranferase
   1,5-Diaminopentane + 2-Oxoglutarate → L-glutamate + Water + proton + Piperideine  (cytosol)

6. 5-aminopentanoate:2-oxoglutarate aminotransferase, EC 2.6.1.48
   5-Aminopentanoate + 2-Oxoglutarate ⇌ L-glutamate + 5-Oxopentanoate  (cytosol)
   MetaNetX MNXR30727

7. succinyldiaminopimelate transaminase, EC 2.6.1.17
   2-Oxoglutarate + N-Succinyl-LL-2,6-diaminoheptanedioate ⇌ L-glutamate + N-Succinyl-2-L-amino-6-oxoheptanedioate  (cytosol)
   Genes: 1240774.3.1147_8.peg
   MetaNetX MNXR32377

8. glutarate-semialdehyde:NAD+ oxidoreductase, EC 1.2.1.20
   Water + Nicotinamide adenine dinucleotide + 5-Oxopentanoate ⇌ Glutarate + 2 proton + Nicotinamide adenine dinucleotide - reduced  (cytosol)
   MetaNetX MNXR4009

9. glutaryl-CoA synthetase, EC 6.2.1.6
   ATP + Coenzyme A + Glutarate → ADP + glutaryl-CoA(5-) + hydrogenphosphate  (cytosol)

10. Piperideine dehydrogenase, EC 1.5.1
   2 Water + Nicotinamide adenine dinucleotide + Piperideine → 5-Aminopentanoate + proton + Nicotinamide adenine dinucleotide - reduced  (cytosol)

11. Lysine racemase
   L-lysine ⇌ D-lysine  (cytosol)
   Genes: BAE57_RS25735 or BAE57_RS08700

12. D-2,6-Diaminohexanoic acid 5,6-aminomutase
   D-lysine ⇌ 2,5-Diaminohexanoate  (cytosol)
   Genes: WP_000045290.1

13. 4-hydroxy-tetrahydrodipicolinate synthase
   L-Aspartate 4-semialdehyde + Pyruvate ⇌ 4-hydroxy-tetrahydrodipicolinate + Water + proton  (cytosol)
   Genes: 1240774.3.5304.peg

14. 4-hydroxy-tetrahydrodipicolinate reductase
   4-hydroxy-tetrahydrodipicolinate + proton + Nicotinamide adenine dinucleotide - reduced ⇌ Water + Nicotinamide adenine dinucleotide + 2,3,4,5-Tetrahydrodipicolinate  (cytosol)
   Genes: 1240774.3.2476.peg

15. tetrahydrodipicolinate succinylase, EC 2.3.1.117
   Water + Succinyl-CoA + 2,3,4,5-Tetrahydrodipicolinate → Coenzyme A + N-Succinyl-2-L-amino-6-oxoheptanedioate  (cytosol)
   Genes: 1240774.3.2620.peg
   MetaNetX MNXR5036

16. N-acetyl-L,L-diaminopimelate deacetylase, EC 3.5.1.47
   Water + N6-Acetyl-LL-2,6-diaminoheptanedioate ⇌ LL-2,6-Diaminoheptanedioate + Acetate  (cytosol)
   Genes: 1240774.3.1730_17.peg
   MetaNetX MNXR6536

17. diaminopimelate epimerase, EC 5.1.1.7
   LL-2,6-Diaminoheptanedioate ⇌ meso-2,6-Diaminoheptanedioate  (cytosol)
   Genes: WP_001160654.1 or BAE57_RS08515
   MetaNetX MNXR1432

18. diaminopimelate decarboxylase, EC 4.1.1.20
   meso-2,6-Diaminoheptanedioate + proton → Carbon dioxide + L-lysine  (cytosol)
   Genes: 1240774.3.1747_22.peg or 1240774.3.4967_21.peg
   MetaNetX MNXR1430

19. HMR 6975, EC 2.1.1.43
   S-Adenosyl-L-methionine + Peptidyl-L-lysine → Protein N6-Methyl-L-Lysine + S-Adenosyl-L-homocysteine  (cytosol)
   Genes: BAE57_RS25205
   Rhea 51739; KEGG R03875

20. S-Adenosyl-L-Methionine:Cytochrome-C-L-Lysine N6-Methyltransferase, EC 2.1.1.43
   Protein N6-Methyl-L-Lysine + S-Adenosyl-L-methionine → Protein N6,N6-dimethyl-L-lysine + S-Adenosyl-L-homocysteine  (cytosol)
   Genes: BAE57_RS25205
   Rhea 54199; KEGG R04866

21. succinyl-diaminopimelate desuccinylase, EC 3.5.1.18
   Water + N-Succinyl-LL-2,6-diaminoheptanedioate → LL-2,6-Diaminoheptanedioate + Succinate  (cytosol)
   Genes: 1240774.3.5295.peg
   MetaNetX MNXR4792

Subsystem: Lysine metabolism